# Starch and sucrose metabolism - Rhizobium sp. Y9
KEGG pathway rhiy00500
Organism: Rhizobium sp. Y9 (Prokaryotes > Bacteria > Alphaproteobacteria > Rhizobium)
The steps and any description are KEGG's general ones. This genome's genes are matched to them by orthology.
Only part of this genome's gene assignments is listed here.
Class: Metabolism > Carbohydrate metabolism

[Trehalose biosynthesis, D-glucose-1P => trehalose (module M00565, complete in this genome)]
1. D-Glucose 1-phosphate => ADP-glucose. ATP + D-Glucose 1-phosphate <=> Diphosphate + ADP-glucose (R00948, EC 2.7.7.27). Catalysed by glucose-1-phosphate adenylyltransferase: BLX90_19080.
2. ADP-glucose => Amylose. ADP-glucose + Amylose <=> ADP + Amylose (R02421, EC 2.4.1.21). Catalysed by starch synthase: BLX90_19075, BLX90_22190.
3. Amylose <=> Starch (R02110, EC 2.4.1.18). Catalysed by 1,4-alpha-glucan branching enzyme: BLX90_19085, BLX90_22180.
4. Starch => Maltodextrin. Starch + n H2O <=> (n+1) Maltodextrin (R11261, EC 3.2.1.68). Catalysed by isoamylase: BLX90_19785.
5. Maltodextrin <=> 1-alpha-D-[(1->4)-alpha-D-Glucosyl](n-1)-alpha-D-glucopyranoside (R01824, EC 5.4.99.15). Catalysed by (1->4)-alpha-D-glucan 1-alpha-D-glucosylmutase: BLX90_23615.
6. 1-alpha-D-[(1->4)-alpha-D-Glucosyl](n-1)-alpha-D-glucopyranoside => alpha,alpha-Trehalose. 1-alpha-D-[(1->4)-alpha-D-Glucosyl](n-1)-alpha-D-glucopyranoside + H2O <=> alpha,alpha-Trehalose + Maltodextrin (R11256, EC 3.2.1.141). Catalysed by maltooligosyltrehalose trehalohydrolase: BLX90_23620.

[Glycogen degradation, glycogen => glucose-6P (module M00855, partly present)]
1. Starch => D-Glucose 1-phosphate. Starch + Orthophosphate <=> Amylose + D-Glucose 1-phosphate (R02111, EC 2.4.1.1). Catalysed by glycogen phosphorylase: BLX90_19090; glycogen debranching enzyme: BLX90_19065.
2. D-Glucose 1-phosphate <=> D-Glucose 6-phosphate (R08639, EC 5.4.2.2). Catalysed by phosphoglucomutase: BLX90_19070.

[Further reactions]
- D-Glucose 1-phosphate => UDP-glucose. UTP + D-Glucose 1-phosphate <=> Diphosphate + UDP-glucose (R00289, EC 2.7.7.9). Catalysed by UTP--glucose-1-phosphate uridylyltransferase: BLX90_16820, BLX90_18955.
- D-Glucose 1-phosphate => CDP-glucose. CTP + D-Glucose 1-phosphate <=> Diphosphate + CDP-glucose (R00956, EC 2.7.7.33). Catalysed by glucose-1-phosphate cytidylyltransferase: BLX90_23410.
- D-Glucose => D-Glucose 6-phosphate. ATP + D-Glucose <=> ADP + D-Glucose 6-phosphate (R00299, EC 2.7.1.2). Catalysed by glucokinase: BLX90_12505.
- D-Glucose 6-phosphate <=> D-Fructose 6-phosphate (R00771, EC 5.3.1.9). Catalysed by glucose-6-phosphate isomerase: BLX90_00400.
- Cellobiose => D-Glucose. Cellobiose + H2O <=> 2 D-Glucose (R00306, EC 3.2.1.21). Catalysed by beta-glucosidase: BLX90_14580.
- Cellodextrin => Cellobiose + D-Glucose. Cellodextrin + (n-2) H2O <=> (n-2) D-Glucose + Cellobiose (R02887, EC 3.2.1.21). Catalysed by beta-glucosidase: BLX90_14580.
- Starch <=> Dextrin + Maltose (R02112, EC 3.2.1.1). Catalysed by alpha-amylase: BLX90_18030.
- Maltose => D-Glucose. Maltose + H2O <=> 2 D-Glucose (R00028, EC 3.2.1.20). Catalysed by alpha-glucosidase: BLX90_01255, BLX90_09020.
- Maltodextrin => Maltose. Maltodextrin + H2O <=> Maltose (R11262, EC 3.2.1.1). Catalysed by alpha-amylase: BLX90_18030.
- Sucrose => D-Glucose + D-Fructose. Sucrose + H2O <=> D-Fructose + D-Glucose (R00801, EC 3.2.1.20, 3.2.1.26). Catalysed by alpha-glucosidase: BLX90_01255, BLX90_09020; beta-fructofuranosidase: BLX90_03000.
- D-Fructose => D-Fructose 6-phosphate. ATP + D-Fructose <=> ADP + D-Fructose 6-phosphate (R00760, EC 2.7.1.4). Catalysed by fructokinase: BLX90_00380.
- Sucrose 6-phosphate => D-Fructose + D-Glucose 6-phosphate. Sucrose 6-phosphate + H2O <=> D-Fructose + D-Glucose 6-phosphate (R03921, EC 3.2.1.26). Catalysed by beta-fructofuranosidase: BLX90_03000.
- UDP-glucose => Cellulose. UDP-glucose + Cellulose <=> UDP + Cellulose (R02889, EC 2.4.1.12). Catalysed by cellulose synthase (UDP-forming): BLX90_20685.
- beta-D-Glucoside => D-Glucose. beta-D-Glucoside + H2O <=> D-Glucose + ROH (R03527, EC 3.2.1.21). Catalysed by beta-glucosidase: BLX90_14580.

[Modules complete in this genome]
- Trehalose biosynthesis, D-glucose-1P => trehalose (M00565)
- Glycogen biosynthesis, glucose-1P => glycogen/starch (M00854)
